One subsystem of SRR9222043.asm1 (Gibbons-Lab/2021_microbiome_course_data), a genome-scale metabolic model of an organism or community that the file does not name: 14 reactions and 9 genes.
The model file names no subsystems; reactions are grouped by the subsystem or pathway that their identifiers have in BiGG, VMH, KEGG or MetaCyc, so a group may be only a fragment of its pathway.

1. 6PHBG_2
   Cellobiose 6 phosphate C12H21O14P + H2O => D-Glucose 6-phosphate + D-Glucose + 2 H+  (cytosol)
   Genes: k141_184_16

2. Maltose 6  phosphate glucosidase, EC 3.2.1.122
   H2O + Maltose 6'-phosphate <=> D-Glucose 6-phosphate + D-Glucose  (cytosol)
   Genes: k141_184_16

3. Beta-glucosidase, EC 3.2.1.21, 3.2.1.74
   Cellobiose + H2O <=> 2 D-Glucose  (cytosol)
   Genes: k141_184_16

4. FFSD_2
   H2O + Sucrose 6-phosphate => Beta-D-fructose + D-Glucose 6-phosphate  (cytosol)
   Genes: k141_0_5

5. Glycogen synthase  ADPGlc   4 units
   4 ADPglucose => 4 ADP + Glycogen 4 units linear glucan + 4 H+  (cytosol)
   Genes: k141_59_23

6. 1 4 alpha glucan branching enzyme  glyg4n   bglyg4n
   Glycogen 4 units linear glucan => Branching glycogen 4 units  (cytosol)
   Genes: k141_59_26

7. Glycogen phosphorylase  4 units
   Branching glycogen 4 units + 4 Phosphate => 4 D-Glucose 1-phosphate  (cytosol)
   Genes: k141_59_22

8. Glycogen phosphorylase  4 units
   Glycogen 4 units linear glucan + 4 Phosphate => 4 D-Glucose 1-phosphate  (cytosol)
   Genes: k141_59_22

9. RXN-12960
   ATP + Maltose <=> ADP + H+ + Alpha-maltose 1-phosphate  (cytosol)
   Genes: k141_128_48

10. Maltosyltransferase  4 units specific
   2 Alpha-maltose 1-phosphate => Glycogen 4 units linear glucan + 2 Phosphate  (cytosol)

11. Alpha glucosidase, EC 3.2.1.20
   H2O + Maltose => 2 D-Glucose  (cytosol)
   Genes: k141_128_48

12. Maltose phosphorylase, EC 2.4.1.8
   Maltose + Phosphate => Beta D Glucose 1 phosphate + D-Glucose  (cytosol)
   Genes: k141_19_5

13. PGMT_2
   Beta D Glucose 1 phosphate => D-Glucose 6-phosphate  (cytosol)
   Genes: k141_19_4

14. MNXR86162
   Maltose + Phosphate => H2O + Maltose 6'-phosphate  (cytosol)
   Genes: k141_44_18

Genes: k141_184_16, k141_0_5, k141_59_26, k141_59_22, k141_59_23, k141_128_48, k141_19_5, k141_44_18, k141_19_4

Subsystem: Starch and sucrose metabolism